AGORA2 Streptococcus mutans N3209: Valine, leucine, and isoleucine metabolism
Organism: Streptococcus mutans N3209
27 reactions and 21 genes.

1. acyl-CoA dehydrogenase (Isobutiryl-CoA), EC 1.3.8.1
   2 isobutyryl-CoA(4-) + O2 -> 2 2-Methylprop-2-enoyl-CoA + 2 H2O  (cytosol)
   Genes: SMU75_RS04575
   MetaNetX MNXR428

2. dihydroxy-acid dehydratase (2,3-dihydroxy-3-methylbutanoate), EC 4.2.1.9
   (R)-2,3-Dihydroxy-3-methylbutanoate -> 3-methyl-2-oxobutanoate + H2O  (cytosol)
   Genes: 857125.3.186.peg
   MetaNetX MNXR68691

3. 3-methyl-2-oxobutanoate synthase, EC 2.3.3.13, 4.1.3.12
   3-Carboxy-3-hydroxy-4-methylpentanoate + CoA + H+ <-> 3-methyl-2-oxobutanoate + Acetyl-CoA + H2O  (cytosol)
   Genes: 857125.3.1573.peg
   MetaNetX MNXR3135

4. Valine Transaminase, EC 2.6.1.42, 2.6.1.6
   2-Oxoglutarate + L-valine <-> 3-methyl-2-oxobutanoate + L-glutamate  (cytosol)
   Genes: 857125.3.1212_18.peg
   KEGG R01214; MetaNetX MNXR96230

5. Isoleucine Transaminase, EC 2.6.1.42
   2-Oxoglutarate + L-isoleucine <-> 3-methyl-2-oxopentanoate + L-glutamate  (cytosol)
   Genes: 857125.3.1212_18.peg
   Rhea 24804; KEGG R02199; MetaNetX MNXR96228

6. 2-oxoisovalerate dehydrogenase (acylating; 3-methyl-2-oxopentanoate), EC 1.2.1.25
   3-methyl-2-oxopentanoate + CoA + NAD+ -> 2-methylbutanoyl-CoA(4-) + CO2 + NADH  (cytosol)
   MetaNetX MNXR79602

7. (S)-2-methylbutanoyl-CoA:oxygen 2,3-oxidoreductase, EC 1.3.8.1
   2 2-methylbutanoyl-CoA(4-) + O2 -> 2 2-methylcrotonoyl-CoA(4-) + 2 H2O  (cytosol)
   Genes: SMU75_RS04575
   MetaNetX MNXR79601

8. Leucine Transaminase, EC 2.6.1.42, 2.6.1.6, 2.6.1.67
   2-Oxoglutarate + L-leucine <-> 4-methyl-2-oxopentanoate + L-glutamate  (cytosol)
   Genes: 857125.3.1212_18.peg
   Rhea 18324; KEGG R01090; MetaNetX MNXR96229

9. 2-oxoisovalerate dehydrogenase (acylating; 4-methyl-2-oxopentaoate), EC 1.2.1.25
   4-methyl-2-oxopentanoate + CoA + NAD+ <-> CO2 + Isovaleryl-CoA + NADH  (cytosol)
   MetaNetX MNXR3955

10. (2R,3S)-3-methylmalate:NAD+ oxidoreductase
   D-erythro-3-Methylmalate + NAD+ -> 2-Oxobutanoate + CO2 + NADH  (cytosol)
   Genes: 857125.3.1574.peg

11. (S)-2-Aceto-2-hydroxybutanoate pyruvate-lyase (carboxylating), EC 2.2.1.6
   2-Oxobutanoate + Hydroxy ethyl Thiamin diphosphate <-> (S)-2-Aceto-2-hydroxybutanoate + Thiamine diphosphate  (cytosol)
   Genes: 857125.3.1001_6.peg or 857125.3.1002_7.peg
   MetaNetX MNXR79679

12. (S)-2-Aceto-2-hydroxybutanoate isomerase, EC 1.1.1.86, 5.4.99.3
   (S)-2-Aceto-2-hydroxybutanoate <-> (R)-3-Hydroxy-3-methyl-2-oxopentanoate  (cytosol)
   Genes: (SMU75_RS04380 or ilvC) or (ilvC or SMU75_RS04380)
   MetaNetX MNXR76597

13. (R)-2,3-Dihydroxy-3-methylpentanoate:NADP+ oxidoreductase, EC 1.1.1.86
   (R)-2,3-Dihydroxy-3-methylpentanoate + NADP+ <-> (R)-3-Hydroxy-3-methyl-2-oxopentanoate + H+ + NADPH  (cytosol)
   Genes: (SMU75_RS04380 or ilvC) or (ilvC or SMU75_RS04380)
   MetaNetX MNXR83171

14. ketol-acid reductoisomerase (2-Acetolactate), EC 1.1.1.86
   (S)-2-Aceto-2-hydroxybutanoate + H+ + NADPH <-> (R)-2,3-Dihydroxy-3-methylpentanoate + NADP+  (cytosol)
   Genes: 857125.3.1003.peg

15. Dihydroxy-acid dehydratase (2,3-dihydroxy-3-methylpentanoate), EC 4.2.1.9
   (R)-2,3-Dihydroxy-3-methylpentanoate -> 3-methyl-2-oxopentanoate + H2O  (cytosol)
   Genes: 857125.3.186.peg
   MetaNetX MNXR79704

16. pyruvatethiamin diphosphate acetaldehydetransferase, EC 2.2.1.6
   H+ + Pyruvate + Thiamine diphosphate -> CO2 + Hydroxy ethyl Thiamin diphosphate  (cytosol)
   Genes: ((SMU75_RS04385 or ilvN) and SMU75_RS04390) or SMU75_RS08770 or (SMU75_RS08895 and SMU75_RS08890) or (WP_002289331.1 or I6L88_RS07820)
   MetaNetX MNXR73600

17. 2-Acetolactate pyruvate-lyase (carboxylating), EC 2.2.1.6
   (S)-2-Acetolactate + Thiamine diphosphate <-> Hydroxy ethyl Thiamin diphosphate + Pyruvate  (cytosol)
   Genes: 857125.3.1001_6.peg or 857125.3.1002_7.peg
   MetaNetX MNXR70454

18. acetolactate synthase, EC 2.2.1.6
   H+ + 2 Pyruvate -> (S)-2-Acetolactate + CO2  (cytosol)
   Genes: I6L88_RS07820 or WP_002289331.1
   MetaNetX MNXR68259

19. (S)-2-Acetolactate isomerase, EC 5.4.99.3, 1.1.1.86
   (S)-2-Acetolactate <-> 2-Oxo-3-hydroxyisovalerate  (cytosol)
   Genes: 857125.3.1003.peg
   MetaNetX MNXR74397

20. ketol-acid reductoisomerase (2,3-dihydroxy-3-methylbutanoate), EC 1.1.1.86
   (R)-2,3-Dihydroxy-3-methylbutanoate + NADP+ <-> 2-Oxo-3-hydroxyisovalerate + H+ + NADPH  (cytosol)
   Genes: 857125.3.1003.peg
   MetaNetX MNXR74267

21. ketol-acid reductoisomerase (2,3-dihydroxy-3-methylbutanoate), EC 1.1.1.86
   (R)-2,3-Dihydroxy-3-methylbutanoate + NADP+ <-> (S)-2-Acetolactate + H+ + NADPH  (cytosol)
   Genes: 857125.3.1003.peg
   MetaNetX MNXR69294

22. Lipoamide synthase, EC 1.2.4.1
   S-Acetyldihydrolipoamide + Thiamine diphosphate -> Hydroxy ethyl Thiamin diphosphate + lipoamide  (cytosol)
   Genes: SMU75_RS08890 and SMU75_RS08895
   MetaNetX MNXR79609

23. 3-isopropylmalate dehydrogenase (EC 1.1.1.85)
   3-Carboxy-2-hydroxy-4-methylpentanoate + NAD+ <-> 3-Carboxy-4-methyl-2-oxopentanoate + H+ + NADH  (cytosol)
   Genes: 857125.3.1574.peg
   MetaNetX MNXR3132

24. 2-Oxo-4-methyl-3-carboxypentanoate decarboxylation, EC 1.1.1.85
   3-Carboxy-4-methyl-2-oxopentanoate + H+ -> 4-methyl-2-oxopentanoate + CO2  (cytosol)
   MetaNetX MNXR3962

25. 3-isopropylmalate dehydratase, EC 4.2.1.33
   3-Carboxy-2-hydroxy-4-methylpentanoate <-> 2-Isopropylmaleate + H2O  (cytosol)
   Genes: 857125.3.1575_15.peg or 857125.3.1576_16.peg
   MetaNetX MNXR3134

26. 2-isopropylmalate hydratase, EC 4.2.1.33
   2-Isopropylmaleate + H2O <-> 3-Carboxy-3-hydroxy-4-methylpentanoate  (cytosol)
   Genes: 857125.3.1575_15.peg or 857125.3.1576_16.peg
   MetaNetX MNXR3133

27. (2R,3S)-2-methylmalyl-CoA hydro-lyase (2-methylfumaryl-CoA-forming)
   L-erythro-3-Methylmalyl-CoA <-> H2O + H+ + Mesaconyl-CoA  (cytosol)
   Genes: WP_002266868.1

Genes: SMU75_RS04380, ilvC, 857125.3.1573.peg, 857125.3.1001_6.peg, 857125.3.1002_7.peg, I6L88_RS07820, WP_002289331.1, SMU75_RS04385, ilvN, SMU75_RS04390, SMU75_RS08770, SMU75_RS08895, SMU75_RS08890, SMU75_RS04575, 857125.3.1003.peg, 857125.3.186.peg, 857125.3.1212_18.peg, 857125.3.1574.peg, 857125.3.1575_15.peg, 857125.3.1576_16.peg, WP_002266868.1